# Cardiolipin Biosynthesis CL(16:0/22:5(4Z,7Z,10Z,13Z,16Z)/18:4(6Z,9Z,12Z,15Z)/22:6(4Z,7Z,10Z,13Z,16Z,19Z)) (SMP0207904)

Organism: Homo sapiens
Category: Metabolic

## Description
Cardiolipin (CL) is an important component of the inner mitochondrial membrane where it constitutes about 20% of the total lipid composition. It is essential for the optimal function of numerous enzymes that are involved in mitochondrial energy metabolism (Wikipedia). Cardiolipin biosynthesis occurs mainly in the mitochondria, but there also exists an alternative synthesis route for CDP-diacylglycerol that takes place in the endoplasmic reticulum. This second route may supplement this pathway. All membrane-localized enzymes are coloured dark green in the image. First, dihydroxyacetone phosphate (or glycerone phosphate) from glycolysis is used by the cytosolic enzyme glycerol-3-phosphate dehydrogenase [NAD(+)] to synthesize sn-glycerol 3-phosphate. Second, the mitochondrial outer membrane enzyme glycerol-3-phosphate acyltransferase esterifies an acyl-group to the sn-1 position of sn-glycerol 3-phosphate to form 1-acyl-sn-glycerol 3-phosphate (lysophosphatidic acid or LPA). Third, the enzyme 1-acyl-sn-glycerol-3-phosphate acyltransferase converts LPA into phosphatidic acid (PA or 1,2-diacyl-sn-glycerol 3-phosphate) by esterifying an acyl-group to the sn-2 position of the glycerol backbone. PA is then transferred to the inner mitochondrial membrane to continue cardiolipin synthesis. Fourth, magnesium-dependent phosphatidate cytidylyltransferase catalyzes the conversion of PA into CDP-diacylglycerol. Fifth, CDP-diacylglycerol--glycerol-3-phosphate 3-phosphatidyltransferase synthesizes phosphatidylglycerophosphate (PGP). Sixth, phosphatidylglycerophosphatase and protein-tyrosine phosphatase dephosphorylates PGP to form phosphatidylglycerol (PG). Last, cardiolipin synthase catalyzes the synthesis of cardiolipin by transferring a phosphatidyl group from a second CDP-diacylglycerol to PG. It requires a divalent metal cation cofactor.

## Proteins
Glycerol-3-phosphate dehydrogenase [NAD(+)], cytoplasmic (GPD1, P21695); 1-Acyl-sn-glycerol-3-phosphate acyltransferase epsilon (AGPAT5, Q9NUQ2); Phosphatidate cytidylyltransferase 2 (CDS2, O95674); CDP-diacylglycerol--glycerol-3-phosphate 3-phosphatidyltransferase, mitochondrial (PGS1, Q32NB8); Phosphatidylglycerophosphatase and protein-tyrosine phosphatase 1 (PTPMT1, Q8WUK0); Cardiolipin synthase (CRLS1, Q9UJA2); Glycerol-3-phosphate acyltransferase

## Genes in the diagram
GPAM

## Metabolites
CDP-DG(16:0/22:5(4Z,7Z,10Z,13Z,16Z)); Coenzyme A; Cytidine monophosphate; Cytidine triphosphate; Dihydroxyacetone phosphate; Glycerol 3-phosphate; Hydrogen Ion; LysoPA(16:0/0:0); NAD; NADH; Osbondoyl-CoA; PA(16:0/22:5(4Z,7Z,10Z,13Z,16Z)); PG(16:0/16:0); PGP(16:0/22:5(4Z,7Z,10Z,13Z,16Z)); Phosphate; Pyrophosphate; Water

## Reactions among these elements
1. Dihydroxyacetone phosphate + NADH => Glycerol 3-phosphate + NAD; enzyme: Glycerol-3-phosphate dehydrogenase [NAD(+)], cytoplasmic (GPD1)
2. LysoPA(16:0/0:0) + Osbondoyl-CoA => PA(16:0/22:5(4Z,7Z,10Z,13Z,16Z)) + Coenzyme A; enzyme: 1-Acyl-sn-glycerol-3-phosphate acyltransferase epsilon (AGPAT5)
3. Cytidine triphosphate + PA(16:0/22:5(4Z,7Z,10Z,13Z,16Z)) => Pyrophosphate + CDP-DG(16:0/22:5(4Z,7Z,10Z,13Z,16Z)); enzyme: Phosphatidate cytidylyltransferase 2 (CDS2)
4. CDP-DG(16:0/22:5(4Z,7Z,10Z,13Z,16Z)) + Glycerol 3-phosphate => PGP(16:0/22:5(4Z,7Z,10Z,13Z,16Z)) + Cytidine monophosphate; enzyme: CDP-diacylglycerol--glycerol-3-phosphate 3-phosphatidyltransferase, mitochondrial (PGS1)

## References
PMID 16678169, PMID 21173190, PMID 22409430, PMID 16460752, PMID 24549054, PMID 7772607, PMID 14702039, PMID 17974005